# Cardiolipin Biosynthesis CL(20:5(5Z,8Z,11Z,14Z,17Z)/14:0/16:0/20:5(5Z,8Z,11Z,14Z,17Z)) (SMP0229378)

Organism: Homo sapiens
Category: Metabolite Pathway / Metabolic

## Description
Cardiolipin (CL) is an important component of the inner mitochondrial membrane where it constitutes about 20% of the total lipid composition. It is essential for the optimal function of numerous enzymes that are involved in mitochondrial energy metabolism (Wikipedia). Cardiolipin biosynthesis occurs mainly in the mitochondria, but there also exists an alternative synthesis route for CDP-diacylglycerol that takes place in the endoplasmic reticulum. This second route may supplement this pathway. All membrane-localized enzymes are coloured dark green in the image. First, dihydroxyacetone phosphate (or glycerone phosphate) from glycolysis is used by the cytosolic enzyme glycerol-3-phosphate dehydrogenase [NAD(+)] to synthesize sn-glycerol 3-phosphate. Second, the mitochondrial outer membrane enzyme glycerol-3-phosphate acyltransferase esterifies an acyl-group to the sn-1 position of sn-glycerol 3-phosphate to form 1-acyl-sn-glycerol 3-phosphate (lysophosphatidic acid or LPA). Third, the enzyme 1-acyl-sn-glycerol-3-phosphate acyltransferase converts LPA into phosphatidic acid (PA or 1,2-diacyl-sn-glycerol 3-phosphate) by esterifying an acyl-group to the sn-2 position of the glycerol backbone. PA is then transferred to the inner mitochondrial membrane to continue cardiolipin synthesis. Fourth, magnesium-dependent phosphatidate cytidylyltransferase catalyzes the conversion of PA into CDP-diacylglycerol. Fifth, CDP-diacylglycerol--glycerol-3-phosphate 3-phosphatidyltransferase synthesizes phosphatidylglycerophosphate (PGP). Sixth, phosphatidylglycerophosphatase and protein-tyrosine phosphatase dephosphorylates PGP to form phosphatidylglycerol (PG). Last, cardiolipin synthase catalyzes the synthesis of cardiolipin by transferring a phosphatidyl group from a second CDP-diacylglycerol to PG. It requires a divalent metal cation cofactor.

## Reactions among these elements
1. Dihydroxyacetone phosphate + NADH => Glycerol 3-phosphate + NAD; catalyst: Glycerol-3-phosphate dehydrogenase [NAD(+)], cytoplasmic (GPD1)
2. Eicosapentaenoyl-CoA + Glycerol 3-phosphate => Coenzyme A + LysoPA(20:5(5Z,8Z,11Z,14Z,17Z)/0:0); catalyst: Glycerol-3-phosphate acyltransferase (GPAM)

## Proteins
Glycerol-3-phosphate dehydrogenase [NAD(+)], cytoplasmic (GPD1, P21695); 1-Acyl-sn-glycerol-3-phosphate acyltransferase epsilon (AGPAT5, Q9NUQ2); Phosphatidate cytidylyltransferase 2 (CDS2, O95674); CDP-diacylglycerol--glycerol-3-phosphate 3-phosphatidyltransferase, mitochondrial (PGS1, Q32NB8); Phosphatidylglycerophosphatase and protein-tyrosine phosphatase 1 (PTPMT1, Q8WUK0); Cardiolipin synthase (CRLS1, Q9UJA2); Glycerol-3-phosphate acyltransferase

## Genes in the diagram
GPAM

## Metabolites
CDP-DG(16:0/20:5(5Z,8Z,11Z,14Z,17Z)); Coenzyme A; Cytidine monophosphate; Cytidine triphosphate; Dihydroxyacetone phosphate; Eicosapentaenoyl-CoA; Glycerol 3-phosphate; Hydrogen Ion; LysoPA(20:5(5Z,8Z,11Z,14Z,17Z)/0:0); NAD; NADH; PA(20:5(5Z,8Z,11Z,14Z,17Z)/14:0); PG(16:0/16:0); Phosphate; Pyrophosphate; Tetradecanoyl-CoA ; Water

## References
PMID 16678169, PMID 21173190, PMID 22409430, PMID 18238778, PMID 16460752, PMID 24549054, PMID 7772607, PMID 14702039, PMID 17974005